Retinol metabolism in Streptococcus pneumoniae serotype A19 (strain TCH8431)
Subsystem of Path2Models BMID000000140896, a genome-scale metabolic model of Streptococcus pneumoniae serotype A19 (strain TCH8431). It holds 2 reactions and 3 genes.
The model assigns no subsystems; reactions are grouped by the KEGG pathway of their KEGG reaction, so a group may be only a fragment of its pathway. Arrows are two-way because the pipeline did not curate directions.

- H(+) + NADH(2-) + retinal ⇌ all-trans-retinol + NAD(+) in the intracellular. retinol:NAD+ oxidoreductase (EC 1.1.1.1, 1.1.1.105), encoded by HMPREF0837_10051 or HMPREF0837_10600 or HMPREF0837_12078.
- H(+) + retinal + NADPH ⇌ all-trans-retinol + NADP(+) in the intracellular. retinol: NADP+ oxidoreductase (EC 1.1.1.-, 1.1.1.105, 1.1.1.300), encoded by HMPREF0837_10051 or HMPREF0837_10600 or HMPREF0837_12078.